One subsystem of Pseudomonas aeruginosa NCGM2 S1 (Bhagyasri20/ScRNA_seq), a genome-scale metabolic model of Pseudomonas aeruginosa: 6 reactions and 14 genes.
The model file names no subsystems; reactions are grouped by the subsystem or pathway that their identifiers have in BiGG, VMH, KEGG or MetaCyc, so a group may be only a fragment of its pathway.

reaction | equation | compartment | EC | gene rule | PMID
2-dehydro-3-deoxy-phosphogluconate aldolase | 4-hydroxy-2-oxoglutarate(2-) <=> Glyoxylate + Pyruvate | cytosol | 4.1.3.16, 4.1.3.42 | (1089456.5.peg.4274 or 1089456.5.peg.4240) and (1089456.5.peg.4274 or 1089456.5.peg.4240) | -
Glyoxylate Oxidase | Glyoxylate + H2O + NAD+ => 2 H+ + NADH + Oxalate(2-) | cytosol | - | 1089456.5.peg.6059 or 1089456.5.peg.2935 or 1089456.5.peg.3698 or 1089456.5.peg.228 or 1089456.5.peg.5816 or 1089456.5.peg.5205 or 1089456.5.peg.5380 | -
Glyoxylate synthase, reversible | CoA + H+ + (S)-Malate <=> Acetyl-CoA + Glyoxylate + H2O | cytosol | - | 1089456.3.5686_45.peg | -
Tartronate semialdehyde reductase, NADP | Tartronate semialdehyde + H+ + NADPH <=> D-glycerate + NADP+ | cytosol | - | 1089456.5.peg.2365 or 1089456.5.peg.4424 or 1089456.5.peg.2448 | -
Glycolate oxidase | Glycolate + O2 => Glyoxylate + Hydrogen peroxide | cytosol | 1.1.3.15 | 1089456.5.peg.6105 | -
Tartronate semialdehyde reductase irreversible | Tartronate semialdehyde + H+ + NADH => D-glycerate + NAD+ | cytosol | - | 1089456.5.peg.2365 or 1089456.5.peg.4424 or 1089456.5.peg.2448 | -

Genes: 1089456.5.peg.4274, 1089456.5.peg.4240, 1089456.5.peg.6059, 1089456.5.peg.2935, 1089456.5.peg.3698, 1089456.5.peg.228, 1089456.5.peg.5816, 1089456.5.peg.5205, 1089456.5.peg.5380, 1089456.3.5686_45.peg, 1089456.5.peg.2365, 1089456.5.peg.4424, 1089456.5.peg.2448, 1089456.5.peg.6105

Subsystem: Glyoxylate and dicarboxylate metabolism